E. coli iJR904 (bioasp/meneco-pp): Reactions with no subsystem
Organism: an organism or community that the file does not name
14 reactions.

- H2O + NAD+ + Phenylacetaldehyde => 2 H+ + Phenylacetic acid + NADH in the cytosol. ALDD19x, no gene assigned.
- Protein disulfide isomerase II (oxidized) + 2 Reduced glutathione => Oxidized glutathione + Protein disulfide isomerase II (reduced) in the periplasm. DsbC:glutathione thiotransferase, no gene assigned.
- Fused thiol:disulfide interchange protein (oxidized) + Reduced thioredoxin => Fused thiol:disulfide interchange protein (reduced) + Oxidized thioredoxin in the cytosol. DsbD reductase, no gene assigned.
- Periplasmic disulfide isomerase/thiol-disulphide oxidase (oxidized) + 2 Reduced glutathione => Oxidized glutathione + Periplasmic disulfide isomerase/thiol-disulphide oxidase (reduced) in the periplasm. DsbG:glutathione thiotransferase, no gene assigned.
- Flavodoxin (oxidized) - obsolete + H+ + NADPH => NADP+ + Flavodoxin (reduced) - obsolete in the cytosol. Flavodoxin reductase (NADPH) (EC 1.19.1.1, 1.19.1.), no gene assigned.
- Glutaredoxin (oxidized) + 2 Reduced glutathione => Glutaredoxin (reduced) + Oxidized glutathione in the cytosol. Glutaredoxin reductase (EC 1.8.4.2), no gene assigned.
- 3-Oxohexanoyl-CoA + CoA => Butanoyl-CoA + Acetyl-CoA in the cytosol. KAT2, no gene assigned.
- 3-Oxododecanoyl-CoA + CoA => Decanoyl-CoA (n-C10:0CoA) + Acetyl-CoA in the cytosol. KAT5, no gene assigned.
- 3-Oxotetradecanoyl-CoA + CoA => Dodecanoyl-CoA (n-C12:0CoA) + Acetyl-CoA in the cytosol. KAT6, no gene assigned.
- 3-Oxohexadecanoyl-CoA + CoA => Tetradecanoyl-CoA (n-C14:0CoA) + Acetyl-CoA in the cytosol. KAT7, no gene assigned.
- 3oodcoa + CoA => Palmitoyl-CoA (n-C16:0CoA) + Acetyl-CoA in the cytosol. KAT8, no gene assigned.
- Octadecenoyl-CoA (n-C18:1CoA) => Trans-Octadec-2-enoyl-CoA in the cytosol. ODECOAI, no gene assigned.
- 2 H+ + 2 Superoxide anion => Hydrogen peroxide + O2 in the periplasm. Superoxide dismutase (EC 1.15.1.1), no gene assigned.
- Tetradecenoyl-CoA (n-C14:1CoA) => Trans-Tetradec-2-enoyl-CoA in the cytosol. TDECOAI, no gene assigned.